One subsystem of Results_151012_ethanol_0.25_iMM904_NADcorrected_1127_FTHFLm (tlawrence3/Tasmanian-Devil), a genome-scale metabolic model of Saccharomyces cerevisiae S288C: 6 reactions and 12 genes.
The model file names no subsystems; reactions are grouped by the subsystem or pathway that their identifiers have in BiGG, VMH, KEGG or MetaCyc, so a group may be only a fragment of its pathway.

1. Aldehyde dehydrogenase  acetylaldehyde  NAD   mitochondrial, EC 1.2.1.3, 1.2.1.5
   Acetaldehyde + H2O + Nicotinamide adenine dinucleotide -> Acetate + 2 H + Nicotinamide adenine dinucleotide reduced  (mitochondrion)
   Genes: ALD4 [YOR374W]

2. Glucose 6 phosphate isomerase, EC 5.3.1.9
   beta D glucose 6 phosphate <-> D Fructose 6 phosphate  (cytosol)
   Genes: PGI1 [YBR196C]

3. Glycogen phosphorylase
   Glycogen + Phosphate -> D Glucose 1 phosphate  (cytosol)
   Genes: GPH1 [YPR160W]

4. Hexokinase (D-glucose:ATP), EC 2.7.1.1, 2.7.1.2
   ATP + D_Glucose -> ADP + D Glucose 6 phosphate + H  (cytosol)
   Genes: HXK1 [YFR053C] or HXK2 [YGL253W] or GLK1 [YCL040W]

5. Pyruvate dehydrogenase, EC 1.2.1, 1.2.1.51, 1.2.4.1
   Coenzyme_A + Nicotinamide adenine dinucleotide + Pyruvate -> Acetyl_CoA + CO2 + Nicotinamide adenine dinucleotide reduced  (mitochondrion)
   Genes: (PDB1 [YBR221C] and PDA1 [YER178W]) and LAT1 [YNL071W] and LPD1 [YFL018C] and PDX1 [YGR193C]

6. Triose-phosphate isomerase, EC 5.3.1.1
   Dihydroxyacetone_phosphate <-> Glyceraldehyde 3 phosphate  (cytosol)
   Genes: TPI1 [YDR050C]

Genes: ALD4, PGI1, GPH1, HXK1, HXK2, GLK1, PDB1, PDA1, LAT1, LPD1, PDX1, TPI1

Subsystem: Glycolysis / Gluconeogenesis